Cardiolipin Biosynthesis CL(18:2(9Z,12Z)/16:0/16:0/20:4(5Z,8Z,11Z,14Z)) (SMP0216846)

Organism: Homo sapiens
Category: Metabolite Pathway / Metabolic

Summary:
Cardiolipin (CL) is an important component of the inner mitochondrial membrane where it constitutes about 20% of the total lipid composition. It is essential for the optimal function of numerous enzymes that are involved in mitochondrial energy metabolism (Wikipedia). Cardiolipin biosynthesis occurs mainly in the mitochondria, but there also exists an alternative synthesis route for CDP-diacylglycerol that takes place in the endoplasmic reticulum. This second route may supplement this pathway. All membrane-localized enzymes are coloured dark green in the image. First, dihydroxyacetone phosphate (or glycerone phosphate) from glycolysis is used by the cytosolic enzyme glycerol-3-phosphate dehydrogenase [NAD(+)] to synthesize sn-glycerol 3-phosphate. Second, the mitochondrial outer membrane enzyme glycerol-3-phosphate acyltransferase esterifies an acyl-group to the sn-1 position of sn-glycerol 3-phosphate to form 1-acyl-sn-glycerol 3-phosphate (lysophosphatidic acid or LPA). Third, the enzyme 1-acyl-sn-glycerol-3-phosphate acyltransferase converts LPA into phosphatidic acid (PA or 1,2-diacyl-sn-glycerol 3-phosphate) by esterifying an acyl-group to the sn-2 position of the glycerol backbone. PA is then transferred to the inner mitochondrial membrane to continue cardiolipin synthesis. Fourth, magnesium-dependent phosphatidate cytidylyltransferase catalyzes the conversion of PA into CDP-diacylglycerol. Fifth, CDP-diacylglycerol--glycerol-3-phosphate 3-phosphatidyltransferase synthesizes phosphatidylglycerophosphate (PGP). Sixth, phosphatidylglycerophosphatase and protein-tyrosine phosphatase dephosphorylates PGP to form phosphatidylglycerol (PG). Last, cardiolipin synthase catalyzes the synthesis of cardiolipin by transferring a phosphatidyl group from a second CDP-diacylglycerol to PG. It requires a divalent metal cation cofactor.

References:
PMID 16678169, PMID 21173190, PMID 22409430, PMID 16460752, PMID 24549054, PMID 7772607, PMID 14702039, PMID 17974005